Starch and sucrose metabolism in Escherichia coli KTE232
Subsystem of AGORA2 Escherichia coli KTE232, a genome-scale metabolic model of Escherichia coli KTE232, version 2.01. It holds 27 reactions and 33 genes.

1. 1,4-beta-D-Glucan glucohydrolase (BGLA), EC 3.2.1.21
   cellobiose + H2O -> 2 D-glucose  (cytosol)
   Genes: WP_032144370.1

2. beta-glucosidase (methyl-alpha-D-glucoside) (MADGBG), EC 3.2.1.21
   H2O + alpha-Methyl-D-glucoside <-> D-glucose + methanol  (cytosol)
   Genes: WP_032144370.1

3. beta-glucosidase (MBDGBG), EC 3.2.1.21
   H2O + beta-Methylglucoside <-> D-glucose + methanol  (cytosol)
   Genes: WP_032144370.1

4. Maltose phosphorylase (MLTP4), EC 2.4.1.8
   Maltose + phosphate <-> beta D-Glucose 1-phosphate + D-glucose  (cytosol)
   Genes: WGQ_RS15190 and WGQ_RS15190

5. alpha,alpha-Trehalose:orthophosphate beta-D-glucosyltransferase (TREGLUDR2), EC 2.4.1.64
   phosphate + Trehalose <-> beta D-Glucose 1-phosphate + D-glucose  (cytosol)
   Genes: WGQ_RS15190 and WGQ_RS15190

6. Sucrose:sucrose 1F-beta-D-fructosyltransferase (S1FBFRCTSLT)
   2 Sucrose <-> 1F-beta-D-Fructosylsucrose + D-glucose  (cytosol)
   Genes: WGQ_RS17020 or WP_001307697.1

7. beta-glucoside kinase, cellobiose kinase (CELLBK)
   ATP + cellobiose -> 6-Phospho-beta-D-glucosyl-(1,4)-D-glucose + ADP + H+  (cytosol)
   Genes: WGQ_RS16185 or WP_001116551.1

8. glycogen synthase (ADPGlc) (GLCS1), EC 2.4.1.21
   ADP alpha-D-glucoside(2-) -> ADP + Glycogen + H+  (cytosol)
   Genes: WGQ_RS04730

9. glycogen phosphorylase (GLCP)
   Glycogen + phosphate -> D-Glucose 1-phosphate  (cytosol)
   Genes: (WP_001411461.1 or WGQ_RS04795) or (WP_000993449.1 or WGQ_RS04735)

10. 3 phospho D glyceroyl phosphate alpha D glucose 1 phosphate 6 phosphotransferase (G16BPSi)
   3-Phospho-D-glyceroyl phosphate + D-Glucose 1-phosphate -> 3-Phospho-D-glycerate + Alpha-D-Glucose 1,6-bisphosphate  (cytosol)
   Genes: WGQ_RS02195

11. D Glucose 1 phosphate D glucose 1 phosphate 6 phosphotransferase irreversible (G1PPTi)
   2 D-Glucose 1-phosphate + H+ -> Alpha-D-Glucose 1,6-bisphosphate + D-glucose  (cytosol)
   Genes: WP_000037562.1

12. Maltodextrin phosphorylase (maltopentaose) (MLTP1), EC 2.4.1.1
   maltopentaose + phosphate <-> D-Glucose 1-phosphate + Maltotetraose  (cytosol)
   Genes: WGQ_RS04795 or WP_001411461.1

13. Maltodextrin phosphorylase (maltohexaose) (MLTP2), EC 2.4.1.1
   Maltohexaose + phosphate <-> D-Glucose 1-phosphate + maltopentaose  (cytosol)
   Genes: WGQ_RS04795 or WP_001411461.1

14. Maltodextrin phosphorylase (maltoheptaose) (MLTP3), EC 2.4.1.1
   maltoheptaose + phosphate <-> D-Glucose 1-phosphate + Maltohexaose  (cytosol)
   Genes: WP_001411461.1 or WGQ_RS04795

15. Amylomaltase (maltohexaose) (AMALT4), EC 2.4.1.25
   Maltose + Maltohexaose -> D-glucose + maltoheptaose  (cytosol)
   Genes: WGQ_RS04800

16. Amylomaltase (maltopentaose) (AMALT3), EC 2.4.1.25
   Maltose + maltopentaose -> D-glucose + Maltohexaose  (cytosol)
   Genes: WGQ_RS04800

17. Amylomaltase (maltotetraose) (AMALT2), EC 2.4.1.25
   Maltose + Maltotetraose -> D-glucose + maltopentaose  (cytosol)
   Genes: WGQ_RS04800

18. maltose-6-phosphate hydrolase (MALT6PH), EC 3.2.1.122
   H2O + Maltose 6-phosphate -> D-Glucose 6-phosphate + D-glucose  (cytosol)
   Genes: WGQ_RS03495

19. alpha,alpha-trehalose-phosphate synthase (UDP-forming) (TRE6PS), EC 2.4.1.15
   D-Glucose 6-phosphate + UDPglucose -> H+ + alpha,alpha-Trehalose 6-phosphate + UDP  (cytosol)
   Genes: WGQ_RS12350

20. trehalose-6-phosphate hydrolase (TRE6PH), EC 3.2.1.93
   H2O + alpha,alpha-Trehalose 6-phosphate -> D-Glucose 6-phosphate + D-glucose  (cytosol)
   Genes: WGQ_RS00580

21. trehalose-phosphatase (TRE6PP), EC 3.1.3.12
   H2O + alpha,alpha-Trehalose 6-phosphate -> phosphate + Trehalose  (cytosol)
   Genes: WGQ_RS12345

22. maltose trehalose isomerase (MTI), EC 5.4.99.16
   Trehalose <-> Maltose  (cytosol)
   Genes: WGQ_RS07250 or WP_000073223.1

23. Amylomaltase (maltotriose) (AMALT1), EC 2.4.1.25
   Maltose + maltotriose -> D-glucose + Maltotetraose  (cytosol)
   Genes: WGQ_RS04800

24. Alpha-Glucosidase (MALT), EC 3.2.1.20
   H2O + Maltose -> 2 D-glucose  (cytosol)
   Genes: (WP_001544238.1 or WP_001514561.1) or WGQ_RS19455 or WGQ_RS18020

25. maltose O-acetyltransferase (MALTATr), EC 2.3.1.79
   Acetyl-CoA + Maltose <-> Acetyl-maltose + CoA  (cytosol)
   Genes: WP_000102564.1 or WGQ_RS19180

26. Alpha, Alpha-Trehalase (TREH), EC 3.2.1.28
   H2O + Trehalose -> 2 D-glucose  (cytosol)
   Genes: (WGQ_RS15855 or WP_000934218.1 or WP_000841714.1) or WGQ_RS04290 or (WP_000945878.1 or WGQ_RS13735)

27. UDPglucose Pyrophosphohydrolase (UDPGP), EC 3.6.1.45, 3.6.1.8, 3.6.1.9
   H2O + UDPglucose -> D-Glucose 1-phosphate + 2 H+ + UMP  (cytosol)
   Genes: WGQ_RS19075

Genes: WGQ_RS04800, WP_032144370.1, WGQ_RS16185, WP_001116551.1, WGQ_RS02195, WP_000037562.1, WP_001411461.1, WGQ_RS04795, WP_000993449.1, WGQ_RS04735, WGQ_RS04730, WP_001544238.1, WP_001514561.1, WGQ_RS19455, WGQ_RS18020, WGQ_RS03495, WP_000102564.1, WGQ_RS19180, WGQ_RS15190, WGQ_RS07250, WP_000073223.1, WGQ_RS17020, WP_001307697.1, WGQ_RS00580, WGQ_RS12345, WGQ_RS12350, WGQ_RS15855, WP_000934218.1, WP_000841714.1, WGQ_RS04290, WP_000945878.1, WGQ_RS13735, WGQ_RS19075